One subsystem of SRR9275445.asm1 (Gibbons-Lab/2021_microbiome_course_data), a genome-scale metabolic model of an organism or community that the file does not name: 3 reactions and 2 genes.
The model file names no subsystems; reactions are grouped by the subsystem or pathway that their identifiers have in BiGG, VMH, KEGG or MetaCyc, so a group may be only a fragment of its pathway.

- L-Aspartate + Nicotinamide adenine dinucleotide -> 2 H+ + Iminoaspartate + Nicotinamide adenine dinucleotide - reduced in the cytosol. L-aspartate oxidase (EC 1.4.1.21), encoded by k141_42_94. Rhea 42440, 42441; KEGG R07410; MetaNetX MNXR96089.
- L-Aspartate + Nicotinamide adenine dinucleotide phosphate -> 2 H+ + Iminoaspartate + Nicotinamide adenine dinucleotide phosphate - reduced in the cytosol. L-aspartate oxidase (EC 1.4.1.21), encoded by k141_42_94. Rhea 42444, 42445; KEGG R07407; MetaNetX MNXR96090.
- H+ + Nicotinate + 5-Phospho-alpha-D-ribose 1-diphosphate <-> Nicotinate D-ribonucleotide + Diphosphate in the cytosol. NAPRTase (rev) (EC 2.4.2.11), encoded by k141_63_140. Rhea 13393, 13394; MetaNetX MNXR101910.

Subsystem: Nicotinate and nicotinamide metabolism